Metabolic pathways - Swingsia samuiensis (part 1 of 6)
KEGG pathway ssam01100
Organism: Swingsia samuiensis (Prokaryotes > Bacteria > Alphaproteobacteria > Swingsia)
The steps and any description are KEGG's general ones. This genome's genes are matched to them by orthology.
Class: Pathway map

Fatty acid biosynthesis, elongation (module M00083, complete in this genome):
Step 1: Acetyl-[acyl-carrier protein] + Malonyl-[acyl-carrier protein] <=> Acetoacetyl-[acp]. Acetyl-[acyl-carrier protein] + Malonyl-[acyl-carrier protein] <=> Acetoacetyl-[acp] + CO2 + Acyl-carrier protein (R04355, EC 2.3.1.179). Catalysed by 3-oxoacyl-[acyl-carrier-protein] synthase II: fabF (E3D00_09105).
Step 2: Acetoacetyl-[acp] <=> (3R)-3-Hydroxybutanoyl-[acyl-carrier protein]. (3R)-3-Hydroxybutanoyl-[acyl-carrier protein] + NADP+ <=> Acetoacetyl-[acp] + NADPH + H+ (R04533, EC 1.1.1.100). Catalysed by 3-oxoacyl-[acyl-carrier protein] reductase: fabG (E3D00_09095).
Step 3: (3R)-3-Hydroxybutanoyl-[acyl-carrier protein] <=> But-2-enoyl-[acyl-carrier protein]. (3R)-3-Hydroxybutanoyl-[acyl-carrier protein] <=> But-2-enoyl-[acyl-carrier protein] + H2O (R04428, EC 4.2.1.59). Catalysed by 3-hydroxyacyl-[acyl-carrier-protein] dehydratase: fabZ (E3D00_08105).
Step 4: But-2-enoyl-[acyl-carrier protein] <=> Butyryl-[acp]. Butyryl-[acp] + NAD+ <=> But-2-enoyl-[acyl-carrier protein] + NADH + H+ (R04429, EC 1.3.1.9). Catalysed by enoyl-[acyl-carrier protein] reductase I: fabI (E3D00_08860); enoyl-[acyl-carrier protein] reductase II: E3D00_00195. Alternatively: Butyryl-[acp] + NADP+ <=> But-2-enoyl-[acyl-carrier protein] + NADPH + H+ (R04430, EC 1.3.1.10). Catalysed by enoyl-[acyl-carrier protein] reductase I: fabI.
Step 5: Butyryl-[acp] + Malonyl-[acyl-carrier protein] <=> 3-Oxohexanoyl-[acp]. Butyryl-[acp] + Malonyl-[acyl-carrier protein] <=> 3-Oxohexanoyl-[acp] + CO2 + Acyl-carrier protein (R04952, EC 2.3.1.179). Catalysed by 3-oxoacyl-[acyl-carrier-protein] synthase II: fabF.
Step 6: 3-Oxohexanoyl-[acp] <=> (3R)-3-Hydroxyhexanoyl-[acyl-carrier protein]. (3R)-3-Hydroxyhexanoyl-[acyl-carrier protein] + NADP+ <=> 3-Oxohexanoyl-[acp] + NADPH + H+ (R04953, EC 1.1.1.100). Catalysed by 3-oxoacyl-[acyl-carrier protein] reductase: fabG.
Step 7: (3R)-3-Hydroxyhexanoyl-[acyl-carrier protein] <=> trans-Hex-2-enoyl-[acp]. (3R)-3-Hydroxyhexanoyl-[acyl-carrier protein] <=> trans-Hex-2-enoyl-[acp] + H2O (R04954, EC 4.2.1.59). Catalysed by 3-hydroxyacyl-[acyl-carrier-protein] dehydratase: fabZ.
Step 8: trans-Hex-2-enoyl-[acp] <=> Hexanoyl-[acp]. Hexanoyl-[acp] + NAD+ <=> trans-Hex-2-enoyl-[acp] + NADH + H+ (R04955, EC 1.3.1.9). Catalysed by enoyl-[acyl-carrier protein] reductase I: fabI; enoyl-[acyl-carrier protein] reductase II: E3D00_00195. Alternatively: Hexanoyl-[acp] + NADP+ <=> trans-Hex-2-enoyl-[acp] + NADPH + H+ (R04956, EC 1.3.1.10). Catalysed by enoyl-[acyl-carrier protein] reductase I: fabI.
Step 9: Hexanoyl-[acp] + Malonyl-[acyl-carrier protein] <=> 3-Oxooctanoyl-[acp]. Hexanoyl-[acp] + Malonyl-[acyl-carrier protein] <=> 3-Oxooctanoyl-[acp] + CO2 + Acyl-carrier protein (R04957, EC 2.3.1.179). Catalysed by 3-oxoacyl-[acyl-carrier-protein] synthase II: fabF.
Step 10: 3-Oxooctanoyl-[acp] <=> (3R)-3-Hydroxyoctanoyl-[acyl-carrier protein]. (3R)-3-Hydroxyoctanoyl-[acyl-carrier protein] + NADP+ <=> 3-Oxooctanoyl-[acp] + NADPH + H+ (R04536, EC 1.1.1.100). Catalysed by 3-oxoacyl-[acyl-carrier protein] reductase: fabG.
Step 11: (3R)-3-Hydroxyoctanoyl-[acyl-carrier protein] <=> trans-Oct-2-enoyl-[acp]. (3R)-3-Hydroxyoctanoyl-[acyl-carrier protein] <=> trans-Oct-2-enoyl-[acp] + H2O (R04537, EC 4.2.1.59). Catalysed by 3-hydroxyacyl-[acyl-carrier-protein] dehydratase: fabZ.
Step 12: trans-Oct-2-enoyl-[acp] <=> Octanoyl-[acp]. Octanoyl-[acp] + NAD+ <=> trans-Oct-2-enoyl-[acp] + NADH + H+ (R04958, EC 1.3.1.9). Catalysed by enoyl-[acyl-carrier protein] reductase I: fabI; enoyl-[acyl-carrier protein] reductase II: E3D00_00195. Alternatively: Octanoyl-[acp] + NADP+ <=> trans-Oct-2-enoyl-[acp] + NADPH + H+ (R04959, EC 1.3.1.10). Catalysed by enoyl-[acyl-carrier protein] reductase I: fabI.
Step 13: Octanoyl-[acp] + Malonyl-[acyl-carrier protein] <=> 3-Oxodecanoyl-[acp]. Octanoyl-[acp] + Malonyl-[acyl-carrier protein] <=> 3-Oxodecanoyl-[acp] + CO2 + Acyl-carrier protein (R04960, EC 2.3.1.179). Catalysed by 3-oxoacyl-[acyl-carrier-protein] synthase II: fabF.
Step 14: 3-Oxodecanoyl-[acp] <=> (3R)-3-Hydroxydecanoyl-[acyl-carrier protein]. (3R)-3-Hydroxydecanoyl-[acyl-carrier protein] + NADP+ <=> 3-Oxodecanoyl-[acp] + NADPH (R04534, EC 1.1.1.100). Catalysed by 3-oxoacyl-[acyl-carrier protein] reductase: fabG.
Step 15: (3R)-3-Hydroxydecanoyl-[acyl-carrier protein] <=> trans-Dec-2-enoyl-[acp]. (3R)-3-Hydroxydecanoyl-[acyl-carrier protein] <=> trans-Dec-2-enoyl-[acp] + H2O (R04535, EC 4.2.1.59). Catalysed by 3-hydroxyacyl-[acyl-carrier-protein] dehydratase: fabZ.
Step 16: trans-Dec-2-enoyl-[acp] <=> Decanoyl-[acp]. Decanoyl-[acp] + NAD+ <=> trans-Dec-2-enoyl-[acp] + NADH + H+ (R04961, EC 1.3.1.9). Catalysed by enoyl-[acyl-carrier protein] reductase I: fabI; enoyl-[acyl-carrier protein] reductase II: E3D00_00195. Alternatively: Decanoyl-[acp] + NADP+ <=> trans-Dec-2-enoyl-[acp] + NADPH + H+ (R04962, EC 1.3.1.10). Catalysed by enoyl-[acyl-carrier protein] reductase I: fabI.
Step 17: Decanoyl-[acp] + Malonyl-[acyl-carrier protein] <=> 3-Oxododecanoyl-[acp]. Decanoyl-[acp] + Malonyl-[acyl-carrier protein] <=> 3-Oxododecanoyl-[acp] + CO2 + Acyl-carrier protein (R04963, EC 2.3.1.179). Catalysed by 3-oxoacyl-[acyl-carrier-protein] synthase II: fabF.
Step 18: 3-Oxododecanoyl-[acp] <=> (3R)-3-Hydroxydodecanoyl-[acyl-carrier protein]. (3R)-3-Hydroxydodecanoyl-[acyl-carrier protein] + NADP+ <=> 3-Oxododecanoyl-[acp] + NADPH + H+ (R04964, EC 1.1.1.100). Catalysed by 3-oxoacyl-[acyl-carrier protein] reductase: fabG.
Step 19: (3R)-3-Hydroxydodecanoyl-[acyl-carrier protein] <=> trans-Dodec-2-enoyl-[acp]. (3R)-3-Hydroxydodecanoyl-[acyl-carrier protein] <=> trans-Dodec-2-enoyl-[acp] + H2O (R04965, EC 4.2.1.59). Catalysed by 3-hydroxyacyl-[acyl-carrier-protein] dehydratase: fabZ.
Step 20: trans-Dodec-2-enoyl-[acp] <=> Dodecanoyl-[acyl-carrier protein]. Dodecanoyl-[acyl-carrier protein] + NAD+ <=> trans-Dodec-2-enoyl-[acp] + NADH + H+ (R04724, EC 1.3.1.9). Catalysed by enoyl-[acyl-carrier protein] reductase I: fabI; enoyl-[acyl-carrier protein] reductase II: E3D00_00195. Alternatively: Dodecanoyl-[acyl-carrier protein] + NADP+ <=> trans-Dodec-2-enoyl-[acp] + NADPH + H+ (R04725, EC 1.3.1.10). Catalysed by enoyl-[acyl-carrier protein] reductase I: fabI.
Step 21: Dodecanoyl-[acyl-carrier protein] + Malonyl-[acyl-carrier protein] <=> 3-Oxotetradecanoyl-[acp]. Dodecanoyl-[acyl-carrier protein] + Malonyl-[acyl-carrier protein] <=> 3-Oxotetradecanoyl-[acp] + CO2 + Acyl-carrier protein (R04726, EC 2.3.1.179). Catalysed by 3-oxoacyl-[acyl-carrier-protein] synthase II: fabF.
Step 22: 3-Oxotetradecanoyl-[acp] <=> (3R)-3-Hydroxytetradecanoyl-[acyl-carrier protein]. (3R)-3-Hydroxytetradecanoyl-[acyl-carrier protein] + NADP+ <=> 3-Oxotetradecanoyl-[acp] + NADPH + H+ (R04566, EC 1.1.1.100). Catalysed by 3-oxoacyl-[acyl-carrier protein] reductase: fabG.
Step 23: (3R)-3-Hydroxytetradecanoyl-[acyl-carrier protein] <=> trans-Tetradec-2-enoyl-[acp]. (3R)-3-Hydroxytetradecanoyl-[acyl-carrier protein] <=> trans-Tetradec-2-enoyl-[acp] + H2O (R04568, EC 4.2.1.59). Catalysed by 3-hydroxyacyl-[acyl-carrier-protein] dehydratase: fabZ.
Step 24: trans-Tetradec-2-enoyl-[acp] <=> Tetradecanoyl-[acp]. Tetradecanoyl-[acp] + NAD+ <=> trans-Tetradec-2-enoyl-[acp] + NADH + H+ (R04966, EC 1.3.1.9). Catalysed by enoyl-[acyl-carrier protein] reductase I: fabI; enoyl-[acyl-carrier protein] reductase II: E3D00_00195. Alternatively: Tetradecanoyl-[acp] + NADP+ <=> trans-Tetradec-2-enoyl-[acp] + NADPH + H+ (R04967, EC 1.3.1.10). Catalysed by enoyl-[acyl-carrier protein] reductase I: fabI.
Step 25: Tetradecanoyl-[acp] + Malonyl-[acyl-carrier protein] <=> 3-Oxohexadecanoyl-[acp]. Tetradecanoyl-[acp] + Malonyl-[acyl-carrier protein] <=> 3-Oxohexadecanoyl-[acp] + CO2 + Acyl-carrier protein (R04968, EC 2.3.1.179). Catalysed by 3-oxoacyl-[acyl-carrier-protein] synthase II: fabF.
Step 26: 3-Oxohexadecanoyl-[acp] <=> (3R)-3-Hydroxypalmitoyl-[acyl-carrier protein]. (3R)-3-Hydroxypalmitoyl-[acyl-carrier protein] + NADP+ <=> 3-Oxohexadecanoyl-[acp] + NADPH + H+ (R04543, EC 1.1.1.100). Catalysed by 3-oxoacyl-[acyl-carrier protein] reductase: fabG.
Step 27: (3R)-3-Hydroxypalmitoyl-[acyl-carrier protein] <=> trans-Hexadec-2-enoyl-[acp]. (3R)-3-Hydroxypalmitoyl-[acyl-carrier protein] <=> trans-Hexadec-2-enoyl-[acp] + H2O (R04544, EC 4.2.1.59). Catalysed by 3-hydroxyacyl-[acyl-carrier-protein] dehydratase: fabZ.
Step 28: trans-Hexadec-2-enoyl-[acp] <=> Hexadecanoyl-[acp]. Hexadecanoyl-[acp] + NAD+ <=> trans-Hexadec-2-enoyl-[acp] + NADH + H+ (R04969, EC 1.3.1.9). Catalysed by enoyl-[acyl-carrier protein] reductase I: fabI; enoyl-[acyl-carrier protein] reductase II: E3D00_00195. Alternatively: Hexadecanoyl-[acp] + NADP+ <=> trans-Hexadec-2-enoyl-[acp] + NADPH + H+ (R04970, EC 1.3.1.10). Catalysed by enoyl-[acyl-carrier protein] reductase I: fabI.

Pentose phosphate pathway (Pentose phosphate cycle) (module M00004, complete in this genome):
Step 1: beta-D-Glucose 6-phosphate <=> D-Glucono-1,5-lactone 6-phosphate. beta-D-Glucose 6-phosphate + NADP+ <=> D-Glucono-1,5-lactone 6-phosphate + NADPH + H+ (R02736, EC 1.1.1.363, 1.1.1.49). Catalysed by glucose-6-phosphate 1-dehydrogenase: zwf (E3D00_00750). Alternatively: beta-D-Glucose 6-phosphate + NAD+ <=> D-Glucono-1,5-lactone 6-phosphate + NADH + H+ (R10907, EC 1.1.1.363). Catalysed by glucose-6-phosphate 1-dehydrogenase: zwf.
Step 2: D-Glucono-1,5-lactone 6-phosphate <=> 6-Phospho-D-gluconate. D-Glucono-1,5-lactone 6-phosphate + H2O <=> 6-Phospho-D-gluconate (R02035, EC 3.1.1.31). Catalysed by 6-phosphogluconolactonase: pgl (E3D00_06850); 6-phosphogluconolactonase: E3D00_00210.
Step 3: 6-Phospho-D-gluconate <=> D-Ribulose 5-phosphate. 6-Phospho-D-gluconate + NADP+ <=> D-Ribulose 5-phosphate + CO2 + NADPH + H+ (R01528, EC 1.1.1.44). Catalysed by 6-phosphogluconate dehydrogenase: gnd (E3D00_06840). Alternatively: 6-Phospho-D-gluconate + NAD+ <=> D-Ribulose 5-phosphate + CO2 + NADH + H+ (R10221, EC 1.1.1.343). Catalysed by 6-phosphogluconate dehydrogenase: gnd.
Step 4: D-Ribulose 5-phosphate <=> D-Xylulose 5-phosphate (R01529, EC 5.1.3.1). Catalysed by ribulose-phosphate 3-epimerase: E3D00_05875.
Step 5: From the product of step 3: D-Ribulose 5-phosphate <=> D-Ribose 5-phosphate. D-Ribose 5-phosphate <=> D-Ribulose 5-phosphate (R01056, EC 5.3.1.6). Catalysed by ribose 5-phosphate isomerase A: rpiA (E3D00_06855).
Step 6: D-Ribose 5-phosphate + D-Xylulose 5-phosphate <=> Sedoheptulose 7-phosphate + D-Glyceraldehyde 3-phosphate. Sedoheptulose 7-phosphate + D-Glyceraldehyde 3-phosphate <=> D-Ribose 5-phosphate + D-Xylulose 5-phosphate (R01641, EC 2.2.1.1). Catalysed by transketolase: tkt (E3D00_06830).
Step 7: Sedoheptulose 7-phosphate + D-Glyceraldehyde 3-phosphate <=> D-Erythrose 4-phosphate + D-Fructose 6-phosphate (R08575, EC 2.2.1.2). Catalysed by transaldolase / glucose-6-phosphate isomerase: E3D00_06835.
Step 8: D-Erythrose 4-phosphate + D-Xylulose 5-phosphate <=> D-Fructose 6-phosphate + D-Glyceraldehyde 3-phosphate. D-Fructose 6-phosphate + D-Glyceraldehyde 3-phosphate <=> D-Erythrose 4-phosphate + D-Xylulose 5-phosphate (R01067, EC 2.2.1.1). Catalysed by transketolase: tkt.
Step 9: D-Fructose 6-phosphate <=> alpha-D-Glucose 6-phosphate. alpha-D-Glucose 6-phosphate <=> D-Fructose 6-phosphate (R13199, EC 5.3.1.9). Catalysed by transaldolase / glucose-6-phosphate isomerase: E3D00_06835.
Step 10: alpha-D-Glucose 6-phosphate <=> beta-D-Glucose 6-phosphate (R02739, EC 5.3.1.9). Catalysed by transaldolase / glucose-6-phosphate isomerase: E3D00_06835.

Valine/isoleucine biosynthesis, pyruvate => valine / 2-oxobutanoate => isoleucine (module M00019, complete in this genome):
Step 1: Pyruvate <=> (S)-2-Acetolactate. (S)-2-Acetolactate + CO2 <=> 2 Pyruvate (R00226, EC 2.2.1.6). Catalysed by acetolactate synthase I/II/III large subunit: E3D00_02625, ilvB (E3D00_04610); acetolactate synthase I/III small subunit: ilvN (E3D00_04615).
Step 2: (S)-2-Acetolactate <=> 3-Hydroxy-3-methyl-2-oxobutanoic acid (R05071, EC 1.1.1.86). Catalysed by ketol-acid reductoisomerase: ilvC (E3D00_04620).
Step 3: 3-Hydroxy-3-methyl-2-oxobutanoic acid => (R)-2,3-Dihydroxy-3-methylbutanoate. (R)-2,3-Dihydroxy-3-methylbutanoate + NADP+ <=> 3-Hydroxy-3-methyl-2-oxobutanoic acid + NADPH + H+ (R04440, EC 1.1.1.86). Catalysed by ketol-acid reductoisomerase: ilvC.
* Alternative to steps 2-3: (S)-2-Acetolactate => (R)-2,3-Dihydroxy-3-methylbutanoate. (R)-2,3-Dihydroxy-3-methylbutanoate + NADP+ <=> (S)-2-Acetolactate + NADPH + H+ (R04439, EC 1.1.1.86). Catalysed by ketol-acid reductoisomerase: ilvC.
Step 4: (R)-2,3-Dihydroxy-3-methylbutanoate <=> 3-Methyl-2-oxobutanoic acid. (R)-2,3-Dihydroxy-3-methylbutanoate <=> 3-Methyl-2-oxobutanoic acid + H2O (R04441, EC 4.2.1.9). Catalysed by dihydroxy-acid dehydratase: ilvD (E3D00_10265).
Step 5: 3-Methyl-2-oxobutanoic acid <=> L-Valine. L-Valine + 2-Oxoglutarate <=> 3-Methyl-2-oxobutanoic acid + L-Glutamate (R01214, EC 2.6.1.42). Catalysed by branched-chain amino acid aminotransferase: E3D00_05060, E3D00_06990.
Step 6: New starting compound: 2-Oxobutanoate <=> (S)-2-Aceto-2-hydroxybutanoate. Pyruvate + 2-Oxobutanoate <=> (S)-2-Aceto-2-hydroxybutanoate + CO2 (R08648, EC 2.2.1.6). Catalysed by acetolactate synthase I/II/III large subunit: E3D00_02625, ilvB; acetolactate synthase I/III small subunit: ilvN.
Step 7: (S)-2-Aceto-2-hydroxybutanoate <=> (R)-3-Hydroxy-3-methyl-2-oxopentanoate (R05069, EC 1.1.1.86). Catalysed by ketol-acid reductoisomerase: ilvC.
Step 8: (R)-3-Hydroxy-3-methyl-2-oxopentanoate => (R)-2,3-Dihydroxy-3-methylpentanoate. (R)-2,3-Dihydroxy-3-methylpentanoate + NADP+ <=> (R)-3-Hydroxy-3-methyl-2-oxopentanoate + NADPH + H+ (R05068, EC 1.1.1.86). Catalysed by ketol-acid reductoisomerase: ilvC.
Step 9: (R)-2,3-Dihydroxy-3-methylpentanoate <=> (S)-3-Methyl-2-oxopentanoic acid. (R)-2,3-Dihydroxy-3-methylpentanoate <=> (S)-3-Methyl-2-oxopentanoic acid + H2O (R05070, EC 4.2.1.9). Catalysed by dihydroxy-acid dehydratase: ilvD.
Step 10: (S)-3-Methyl-2-oxopentanoic acid <=> L-Isoleucine. L-Isoleucine + 2-Oxoglutarate <=> (S)-3-Methyl-2-oxopentanoic acid + L-Glutamate (R02199, EC 2.6.1.42). Catalysed by branched-chain amino acid aminotransferase: E3D00_05060, E3D00_06990.

De novo purine biosynthesis, PRPP + glutamine => IMP (module M00048, complete in this genome):
Step 1: 5-Phospho-alpha-D-ribose 1-diphosphate + L-Glutamine <=> 5-Phosphoribosylamine. 5-Phosphoribosylamine + Diphosphate + L-Glutamate <=> L-Glutamine + 5-Phospho-alpha-D-ribose 1-diphosphate + H2O (R01072, EC 2.4.2.14). Catalysed by amidophosphoribosyltransferase: E3D00_06525.
Step 2: 5-Phosphoribosylamine <=> 5'-Phosphoribosylglycinamide. ATP + 5-Phosphoribosylamine + Glycine <=> ADP + Orthophosphate + 5'-Phosphoribosylglycinamide (R04144, EC 6.3.4.13). Catalysed by phosphoribosylamine---glycine ligase: purD (E3D00_07665).
Step 3: 5'-Phosphoribosylglycinamide <=> 5'-Phosphoribosyl-N-formylglycinamide. 10-Formyltetrahydrofolate + 5'-Phosphoribosylglycinamide <=> Tetrahydrofolate + 5'-Phosphoribosyl-N-formylglycinamide (R04325, EC 2.1.2.2). Catalysed by phosphoribosylglycinamide formyltransferase 1: E3D00_08595.
Step 4: 5'-Phosphoribosyl-N-formylglycinamide <=> 2-(Formamido)-N1-(5'-phosphoribosyl)acetamidine. ATP + 5'-Phosphoribosyl-N-formylglycinamide + L-Glutamine + H2O <=> ADP + Orthophosphate + 2-(Formamido)-N1-(5'-phosphoribosyl)acetamidine + L-Glutamate (R04463, EC 6.3.5.3). Catalysed by phosphoribosylformylglycinamidine synthase subunit PurS: purS (E3D00_09870); phosphoribosylformylglycinamidine synthase subunit PurQ / glutaminase: purQ (E3D00_09880); phosphoribosylformylglycinamidine synthase subunit PurL: purL (E3D00_09885).
Step 5: 2-(Formamido)-N1-(5'-phosphoribosyl)acetamidine <=> Aminoimidazole ribotide. ATP + 2-(Formamido)-N1-(5'-phosphoribosyl)acetamidine <=> ADP + Orthophosphate + Aminoimidazole ribotide (R04208, EC 6.3.3.1). Catalysed by phosphoribosylformylglycinamidine cyclo-ligase: E3D00_08600.
Step 6: Aminoimidazole ribotide <=> 5-Carboxyamino-1-(5-phospho-D-ribosyl)imidazole. ATP + Aminoimidazole ribotide + HCO3- <=> ADP + Orthophosphate + 5-Carboxyamino-1-(5-phospho-D-ribosyl)imidazole (R07404, EC 6.3.4.18). Catalysed by 5-(carboxyamino)imidazole ribonucleotide synthase: E3D00_10110.
Step 7: 5-Carboxyamino-1-(5-phospho-D-ribosyl)imidazole <=> 1-(5-Phospho-D-ribosyl)-5-amino-4-imidazolecarboxylate (R07405, EC 5.4.99.18). Catalysed by 5-(carboxyamino)imidazole ribonucleotide mutase: purE (E3D00_10115).
Step 8: 1-(5-Phospho-D-ribosyl)-5-amino-4-imidazolecarboxylate <=> 1-(5'-Phosphoribosyl)-5-amino-4-(N-succinocarboxamide)-imidazole. ATP + 1-(5-Phospho-D-ribosyl)-5-amino-4-imidazolecarboxylate + L-Aspartate <=> ADP + Orthophosphate + 1-(5'-Phosphoribosyl)-5-amino-4-(N-succinocarboxamide)-imidazole (R04591, EC 6.3.2.6). Catalysed by phosphoribosylaminoimidazole-succinocarboxamide synthase: E3D00_09865.
Step 9: 1-(5'-Phosphoribosyl)-5-amino-4-(N-succinocarboxamide)-imidazole <=> 1-(5'-Phosphoribosyl)-5-amino-4-imidazolecarboxamide. 1-(5'-Phosphoribosyl)-5-amino-4-(N-succinocarboxamide)-imidazole <=> Fumarate + 1-(5'-Phosphoribosyl)-5-amino-4-imidazolecarboxamide (R04559, EC 4.3.2.2). Catalysed by adenylosuccinate lyase: E3D00_09860.
Step 10: 1-(5'-Phosphoribosyl)-5-amino-4-imidazolecarboxamide <=> 1-(5'-Phosphoribosyl)-5-formamido-4-imidazolecarboxamide. 10-Formyltetrahydrofolate + 1-(5'-Phosphoribosyl)-5-amino-4-imidazolecarboxamide <=> Tetrahydrofolate + 1-(5'-Phosphoribosyl)-5-formamido-4-imidazolecarboxamide (R04560, EC 2.1.2.3). Catalysed by phosphoribosylaminoimidazolecarboxamide formyltransferase / IMP cyclohydrolase: purH (E3D00_07095).
Step 11: 1-(5'-Phosphoribosyl)-5-formamido-4-imidazolecarboxamide <=> IMP. IMP + H2O <=> 1-(5'-Phosphoribosyl)-5-formamido-4-imidazolecarboxamide (R01127, EC 3.5.4.10). Catalysed by phosphoribosylaminoimidazolecarboxamide formyltransferase / IMP cyclohydrolase: purH.

Lysine biosynthesis, succinyl-DAP pathway, aspartate => lysine (module M00016, complete in this genome):
Step 1: L-Aspartate <=> 4-Phospho-L-aspartate. ATP + L-Aspartate <=> ADP + 4-Phospho-L-aspartate (R00480, EC 2.7.2.4). Catalysed by aspartate kinase: E3D00_00200.
Step 2: 4-Phospho-L-aspartate <=> L-Aspartate 4-semialdehyde. L-Aspartate 4-semialdehyde + Orthophosphate + NADP+ <=> 4-Phospho-L-aspartate + NADPH + H+ (R02291, EC 1.2.1.11). Catalysed by aspartate-semialdehyde dehydrogenase: E3D00_05085.
Step 3: L-Aspartate 4-semialdehyde <=> (2S,4S)-4-Hydroxy-2,3,4,5-tetrahydrodipicolinate. L-Aspartate 4-semialdehyde + Pyruvate <=> (2S,4S)-4-Hydroxy-2,3,4,5-tetrahydrodipicolinate + H2O (R10147, EC 4.3.3.7). Catalysed by 4-hydroxy-tetrahydrodipicolinate synthase: E3D00_00305.
Step 4: (2S,4S)-4-Hydroxy-2,3,4,5-tetrahydrodipicolinate <=> 2,3,4,5-Tetrahydrodipicolinate. 2,3,4,5-Tetrahydrodipicolinate + NAD+ + H2O <=> (2S,4S)-4-Hydroxy-2,3,4,5-tetrahydrodipicolinate + NADH + H+ (R04198, EC 1.17.1.8). Catalysed by 4-hydroxy-tetrahydrodipicolinate reductase: E3D00_05130. Alternatively: 2,3,4,5-Tetrahydrodipicolinate + NADP+ + H2O <=> (2S,4S)-4-Hydroxy-2,3,4,5-tetrahydrodipicolinate + NADPH + H+ (R04199, EC 1.17.1.8). Catalysed by 4-hydroxy-tetrahydrodipicolinate reductase: E3D00_05130.
Step 5: 2,3,4,5-Tetrahydrodipicolinate <=> N-Succinyl-2-L-amino-6-oxoheptanedioate. Succinyl-CoA + 2,3,4,5-Tetrahydrodipicolinate + H2O <=> CoA + N-Succinyl-2-L-amino-6-oxoheptanedioate (R04365, EC 2.3.1.117). Catalysed by 2,3,4,5-tetrahydropyridine-2,6-dicarboxylate N-succinyltransferase: dapD (E3D00_08160).
Step 6: N-Succinyl-2-L-amino-6-oxoheptanedioate <=> N-Succinyl-LL-2,6-diaminoheptanedioate. N-Succinyl-LL-2,6-diaminoheptanedioate + 2-Oxoglutarate <=> N-Succinyl-2-L-amino-6-oxoheptanedioate + L-Glutamate (R04475, EC 2.6.1.17). Catalysed by acetylornithine/N-succinyldiaminopimelate aminotransferase: E3D00_03690; N-succinyldiaminopimelate aminotransferase: E3D00_04670.
Step 7: N-Succinyl-LL-2,6-diaminoheptanedioate <=> LL-2,6-Diaminoheptanedioate. N-Succinyl-LL-2,6-diaminoheptanedioate + H2O <=> Succinate + LL-2,6-Diaminoheptanedioate (R02734, EC 3.5.1.18). Catalysed by succinyl-diaminopimelate desuccinylase: dapE (E3D00_08165).
Step 8: LL-2,6-Diaminoheptanedioate <=> meso-2,6-Diaminoheptanedioate (R02735, EC 5.1.1.7). Catalysed by diaminopimelate epimerase: E3D00_06305.
Step 9: meso-2,6-Diaminoheptanedioate <=> L-Lysine. meso-2,6-Diaminoheptanedioate <=> L-Lysine + CO2 (R00451, EC 4.1.1.20). Catalysed by diaminopimelate decarboxylase: lysA (E3D00_08640).

Cobalamin biosynthesis, cobyrinate a,c-diamide => cobalamin (module M00122, complete in this genome):
Step 1: Cob(II)yrinate a,c diamide <=> Adenosyl cobyrinate a,c diamide. 2 ATP + 2 Cob(II)yrinate a,c diamide + [Reduced NADPH---hemoprotein reductase] <=> 2 Triphosphate + 2 Adenosyl cobyrinate a,c diamide + [Oxidized NADPH---hemoprotein reductase] (R12184, EC 2.5.1.17). Catalysed by cob(I)alamin adenosyltransferase: cobO (E3D00_09415).
Step 2: Adenosyl cobyrinate a,c diamide <=> Adenosyl cobyrinate hexaamide. Adenosyl cobyrinate a,c diamide + 4 L-Glutamine + 4 ATP + 4 H2O <=> Adenosyl cobyrinate hexaamide + 4 L-Glutamate + 4 Orthophosphate + 4 ADP (R05225, EC 6.3.5.10). Catalysed by adenosylcobyric acid synthase: E3D00_09420.
Step 3: Adenosyl cobyrinate hexaamide <=> Adenosyl cobinamide. ATP + Adenosyl cobyrinate hexaamide + (R)-1-Aminopropan-2-ol <=> ADP + Orthophosphate + Adenosyl cobinamide (R07302, EC 6.3.1.10). Catalysed by cobalamin biosynthesis protein CobC: E3D00_09430; adenosylcobinamide-phosphate synthase: cobD (E3D00_09425).
Step 4: Adenosyl cobinamide <=> Adenosyl cobinamide phosphate. Adenosyl cobinamide + ATP <=> Adenosyl cobinamide phosphate + ADP (R05221, EC 2.7.1.156). Catalysed by adenosylcobinamide kinase / adenosylcobinamide-phosphate guanylyltransferase: cobU (E3D00_09345). Alternatively: Adenosyl cobinamide + GTP <=> Adenosyl cobinamide phosphate + GDP (R06558, EC 2.7.1.156). Catalysed by adenosylcobinamide kinase / adenosylcobinamide-phosphate guanylyltransferase: cobU.
* Alternative to steps 3-4: Adenosyl cobyrinate hexaamide <=> Adenosyl cobinamide phosphate. Adenosyl cobyrinate hexaamide + D-1-Aminopropan-2-ol O-phosphate + ATP <=> Adenosyl cobinamide phosphate + ADP + Orthophosphate (R06529, EC 6.3.1.10). Catalysed by cobalamin biosynthesis protein CobC: E3D00_09430; adenosylcobinamide-phosphate synthase: cobD.
Step 5: Adenosyl cobinamide phosphate <=> Adenosine-GDP-cobinamide. Adenosyl cobinamide phosphate + GTP <=> Adenosine-GDP-cobinamide + Diphosphate (R05222, EC 2.7.7.62). Catalysed by adenosylcobinamide kinase / adenosylcobinamide-phosphate guanylyltransferase: cobU.
Step 6: New starting compound: Dimethylbenzimidazole <=> N1-(5-Phospho-alpha-D-ribosyl)-5,6-dimethylbenzimidazole. Nicotinate D-ribonucleotide + Dimethylbenzimidazole <=> Nicotinate + N1-(5-Phospho-alpha-D-ribosyl)-5,6-dimethylbenzimidazole + H+ (R04148, EC 2.4.2.21). Catalysed by nicotinate-nucleotide--dimethylbenzimidazole phosphoribosyltransferase: cobT (E3D00_09340).
Step 7: N1-(5-Phospho-alpha-D-ribosyl)-5,6-dimethylbenzimidazole <=> alpha-Ribazole. N1-(5-Phospho-alpha-D-ribosyl)-5,6-dimethylbenzimidazole + H2O <=> alpha-Ribazole + Orthophosphate (R04594, EC 3.1.3.73). Catalysed by alpha-ribazole phosphatase: E3D00_04480, E3D00_09315.
Step 8: Adenosine-GDP-cobinamide + alpha-Ribazole <=> Cobamide coenzyme. Cobamide coenzyme + GMP <=> Adenosine-GDP-cobinamide + alpha-Ribazole (R05223, EC 2.7.8.26). Catalysed by adenosylcobinamide-GDP ribazoletransferase: E3D00_09335.

Pimeloyl-ACP biosynthesis, BioC-BioH pathway, malonyl-ACP => pimeloyl-ACP (module M00572, complete in this genome):
Step 1: Malonyl-[acyl-carrier protein] <=> Malonyl-[acp] methyl ester. S-Adenosyl-L-methionine + Malonyl-[acyl-carrier protein] <=> S-Adenosyl-L-homocysteine + Malonyl-[acp] methyl ester (R09543, EC 2.1.1.197). Catalysed by malonyl-CoA O-methyltransferase: E3D00_05680.
Step 2: Malonyl-[acp] methyl ester <=> 3-Ketoglutaryl-[acp] methyl ester. Malonyl-[acp] methyl ester + Malonyl-[acyl-carrier protein] <=> 3-Ketoglutaryl-[acp] methyl ester + CO2 + Acyl-carrier protein (R10115, EC 2.3.1.179). Catalysed by 3-oxoacyl-[acyl-carrier-protein] synthase II: fabF.
Step 3: 3-Ketoglutaryl-[acp] methyl ester <=> 3-Hydroxyglutaryl-[acp] methyl ester. 3-Ketoglutaryl-[acp] methyl ester + NADPH + H+ <=> 3-Hydroxyglutaryl-[acp] methyl ester + NADP+ (R10116, EC 1.1.1.100). Catalysed by 3-oxoacyl-[acyl-carrier protein] reductase: fabG.
Step 4: 3-Hydroxyglutaryl-[acp] methyl ester <=> Enoylglutaryl-[acp] methyl ester. 3-Hydroxyglutaryl-[acp] methyl ester <=> Enoylglutaryl-[acp] methyl ester + H2O (R10117, EC 4.2.1.59). Catalysed by 3-hydroxyacyl-[acyl-carrier-protein] dehydratase: fabZ.
Step 5: Enoylglutaryl-[acp] methyl ester <=> Glutaryl-[acp] methyl ester. Enoylglutaryl-[acp] methyl ester + NADPH + H+ <=> Glutaryl-[acp] methyl ester + NADP+ (R10118, EC 1.3.1.10). Catalysed by enoyl-[acyl-carrier protein] reductase I: fabI.
Step 6: Glutaryl-[acp] methyl ester <=> 3-Ketopimeloyl-[acp] methyl ester. Glutaryl-[acp] methyl ester + Malonyl-[acyl-carrier protein] <=> 3-Ketopimeloyl-[acp] methyl ester + CO2 + Acyl-carrier protein (R10119, EC 2.3.1.179). Catalysed by 3-oxoacyl-[acyl-carrier-protein] synthase II: fabF.
Step 7: 3-Ketopimeloyl-[acp] methyl ester <=> 3-Hydroxypimeloyl-[acp] methyl ester. 3-Ketopimeloyl-[acp] methyl ester + NADPH + H+ <=> 3-Hydroxypimeloyl-[acp] methyl ester + NADP+ (R10120, EC 1.1.1.100). Catalysed by 3-oxoacyl-[acyl-carrier protein] reductase: fabG.
Step 8: 3-Hydroxypimeloyl-[acp] methyl ester <=> Enoylpimeloyl-[acp] methyl ester. 3-Hydroxypimeloyl-[acp] methyl ester <=> Enoylpimeloyl-[acp] methyl ester + H2O (R10121, EC 4.2.1.59). Catalysed by 3-hydroxyacyl-[acyl-carrier-protein] dehydratase: fabZ.
Step 9: Enoylpimeloyl-[acp] methyl ester <=> Pimeloyl-[acyl-carrier protein] methyl ester. Enoylpimeloyl-[acp] methyl ester + NADPH + H+ <=> Pimeloyl-[acyl-carrier protein] methyl ester + NADP+ (R10122, EC 1.3.1.10). Catalysed by enoyl-[acyl-carrier protein] reductase I: fabI.
Step 10: Pimeloyl-[acyl-carrier protein] methyl ester <=> Pimeloyl-[acyl-carrier protein]. Pimeloyl-[acyl-carrier protein] methyl ester + H2O <=> Pimeloyl-[acyl-carrier protein] + Methanol (R09725, EC 3.1.1.85). Catalysed by pimeloyl-[acyl-carrier protein] methyl ester esterase: E3D00_05685.

Deoxyribonucleotide biosynthesis, ADP/GDP/CDP/UDP => dATP/dGTP/dCTP/dUTP (module M00053, complete in this genome):
Step 1: ADP <=> dADP. dADP + Thioredoxin disulfide + H2O <=> Thioredoxin + ADP (R02017, EC 1.17.4.1). Catalysed by ribonucleoside-diphosphate reductase alpha chain: E3D00_04730, E3D00_08875; ribonucleoside-diphosphate reductase beta chain: E3D00_08880.
Step 2: dADP <=> dATP. ATP + dADP <=> ADP + dATP (R01137, EC 2.7.4.6). Catalysed by nucleoside-diphosphate kinase: E3D00_08570.
Step 3: New starting compound: GDP <=> dGDP. dGDP + Thioredoxin disulfide + H2O <=> GDP + Thioredoxin (R02019, EC 1.17.4.1). Catalysed by ribonucleoside-diphosphate reductase alpha chain: E3D00_04730, E3D00_08875; ribonucleoside-diphosphate reductase beta chain: E3D00_08880.
Step 4: dGDP <=> dGTP. ATP + dGDP <=> ADP + dGTP (R01857, EC 2.7.4.6). Catalysed by nucleoside-diphosphate kinase: E3D00_08570.
Step 5: New starting compound: CDP <=> dCDP. dCDP + Thioredoxin disulfide + H2O <=> Thioredoxin + CDP (R02024, EC 1.17.4.1). Catalysed by ribonucleoside-diphosphate reductase alpha chain: E3D00_04730, E3D00_08875; ribonucleoside-diphosphate reductase beta chain: E3D00_08880.
Step 6: dCDP <=> dCTP. ATP + dCDP <=> ADP + dCTP (R02326, EC 2.7.4.6). Catalysed by nucleoside-diphosphate kinase: E3D00_08570.
Step 7: New starting compound: UDP <=> dUDP. dUDP + Thioredoxin disulfide + H2O <=> Thioredoxin + UDP (R02018, EC 1.17.4.1). Catalysed by ribonucleoside-diphosphate reductase alpha chain: E3D00_04730, E3D00_08875; ribonucleoside-diphosphate reductase beta chain: E3D00_08880.
Step 8: dUDP <=> dUTP. ATP + dUDP <=> ADP + dUTP (R02331, EC 2.7.4.6). Catalysed by nucleoside-diphosphate kinase: E3D00_08570.
